A KEGG organism pathway
Organism: Acidilobus sp. 7A (Prokaryotes > Archaea > Thermoproteota > Acidilobus)
Genes are placed on KEGG's reference pathway by orthology. The organism may not use every step.

## Reactions
  Phenol => 4-Hydroxybenzoate. 4-Hydroxybenzoate <=> Phenol + CO2 (R01238, EC 4.1.1.61). Catalysed by flavin prenyltransferase: SE86_00930.

Name of this pathway: Degradation of aromatic compounds - Acidilobus sp. 7A
KEGG pathway acia01220
Class: Pathway map

Microorganisms are known to be capable of degrading diverse chemical substances including man-made chemicals in the environment that are mostly aromatic compounds. This diagram illustrates combination patterns of reaction modules for biodegradation of aromatic compounds, consisting of three main types of ring dihydroxylation modules, followed by meta- or ortho-cleavage modules, together with an optional preprocessing module for converting methyl group to carboxyl group on the aromatic ring.
